# Glycerophospholipid metabolism - Marinobacter sp. Arc7-DN-1
KEGG pathway mara00564
Organism: Marinobacter sp. Arc7-DN-1 (Prokaryotes > Bacteria > other Gammaproteobacteria > Marinobacter)
Genes are placed on KEGG's reference pathway by orthology. The organism may not use every step.
Class: Metabolism > Lipid metabolism

Phosphatidylethanolamine (PE) biosynthesis, PA => PS => PE (module M00093, complete in this genome):
Step 1: Phosphatidate => CDP-diacylglycerol. CTP + Phosphatidate <=> Diphosphate + CDP-diacylglycerol (R01799, EC 2.7.7.41). Catalysed by phosphatidate cytidylyltransferase: D0851_19270.
Step 2: CDP-diacylglycerol => Phosphatidylserine. CDP-diacylglycerol + L-Serine <=> CMP + Phosphatidylserine (R01800, EC 2.7.8.8). Catalysed by CDP-diacylglycerol---serine O-phosphatidyltransferase: pssA (D0851_16460).
Step 3: Phosphatidylserine => Phosphatidylethanolamine. Phosphatidylserine <=> Phosphatidylethanolamine + CO2 (R02055, EC 4.1.1.65). Catalysed by phosphatidylserine decarboxylase: psd (D0851_06125).

Further reactions:
Phosphatidylcholine => 1-Acyl-sn-glycero-3-phosphocholine. Phosphatidylcholine + H2O <=> 1-Acyl-sn-glycero-3-phosphocholine + Fatty acid (R01315, EC 3.1.1.4). Catalysed by phospholipase A1/A2: D0851_14745; TAG lipase / steryl ester hydrolase / phospholipase A2 / LPA acyltransferase: D0851_02790.
Phosphatidylcholine => 2-Acyl-sn-glycero-3-phosphocholine. Phosphatidylcholine + H2O <=> 2-Acyl-sn-glycero-3-phosphocholine + Fatty acid (R01316, EC 3.1.1.32). Catalysed by phospholipase A1/A2: D0851_14745.
sn-Glycero-3-phosphocholine => sn-Glycerol 3-phosphate + Choline. sn-Glycero-3-phosphocholine + H2O <=> Choline + sn-Glycerol 3-phosphate (R01030, EC 3.1.4.46). Catalysed by glycerophosphoryl diester phosphodiesterase: D0851_04475.
sn-Glycerol 3-phosphate <=> Glycerone phosphate. sn-Glycerol 3-phosphate + NAD+ <=> Glycerone phosphate + NADH + H+ (R00842, EC 1.1.1.94). Catalysed by glycerol-3-phosphate dehydrogenase (NAD(P)+): D0851_02335.
1-Acyl-sn-glycerol 3-phosphate => Phosphatidate. Phosphatidate + CoA <=> 1-Acyl-sn-glycerol 3-phosphate + Acyl-CoA (R02241, EC 2.3.1.51). Catalysed by 1-acyl-sn-glycerol-3-phosphate acyltransferase: D0851_10855, D0851_11210; TAG lipase / steryl ester hydrolase / phospholipase A2 / LPA acyltransferase: D0851_02790.
sn-Glycerol 3-phosphate <=> Glycerone phosphate. sn-Glycerol 3-phosphate + NADP+ <=> Glycerone phosphate + NADPH + H+ (R00844, EC 1.1.1.94). Catalysed by glycerol-3-phosphate dehydrogenase (NAD(P)+): D0851_02335.
sn-Glycerol 3-phosphate <=> Glycerone phosphate. sn-Glycerol 3-phosphate + FAD <=> Glycerone phosphate + FADH2 (R00848, EC 1.1.5.3). Catalysed by glycerol-3-phosphate dehydrogenase: D0851_01340, D0851_04015.
sn-Glycerol 3-phosphate => 1-Acyl-sn-glycerol 3-phosphate. sn-Glycerol 3-phosphate + Acyl-CoA <=> 1-Acyl-sn-glycerol 3-phosphate + CoA (R00851, EC 2.3.1.15). Catalysed by glycerol-3-phosphate O-acyltransferase: plsB (D0851_17770).
sn-Glycerol 3-phosphate => 1-Acyl-sn-glycerol 3-phosphate. Acyl phosphate + sn-Glycerol 3-phosphate <=> 1-Acyl-sn-glycerol 3-phosphate + Orthophosphate (R12241, EC 2.3.1.275). Catalysed by acyl phosphate:glycerol-3-phosphate acyltransferase: plsY (D0851_15330).
Phosphatidylserine => 2-Acyl-sn-glycero-3-phosphoserine. Phosphatidylserine + H2O <=> 2-Acyl-sn-glycero-3-phosphoserine + Fatty acid (R04034, EC 3.1.1.32). Catalysed by phospholipase A1/A2: D0851_14745.
Ethanolamine <=> Acetaldehyde. Ethanolamine <=> Acetaldehyde + Ammonia (R00749, EC 4.3.1.7). Catalysed by ethanolamine ammonia-lyase large subunit: D0851_14380; ethanolamine ammonia-lyase small subunit: D0851_14385.
Phosphatidylethanolamine => 1-Acyl-sn-glycero-3-phosphoethanolamine. Phosphatidylethanolamine + H2O <=> 1-Acyl-sn-glycero-3-phosphoethanolamine + Fatty acid (R02053, EC 3.1.1.4). Catalysed by phospholipase A1/A2: D0851_14745; TAG lipase / steryl ester hydrolase / phospholipase A2 / LPA acyltransferase: D0851_02790.
sn-Glycero-3-phosphoethanolamine => Ethanolamine + sn-Glycerol 3-phosphate. sn-Glycero-3-phosphoethanolamine + H2O <=> Ethanolamine + sn-Glycerol 3-phosphate (R01470, EC 3.1.4.46). Catalysed by glycerophosphoryl diester phosphodiesterase: D0851_04475.
Phosphatidylethanolamine => 2-Acyl-sn-glycero-3-phosphoethanolamine. Phosphatidylethanolamine + H2O <=> 2-Acyl-sn-glycero-3-phosphoethanolamine + Fatty acid (R02054, EC 3.1.1.32). Catalysed by phospholipase A1/A2: D0851_14745.
CDP-diacylglycerol => Phosphatidylglycerophosphate. CDP-diacylglycerol + sn-Glycerol 3-phosphate <=> CMP + Phosphatidylglycerophosphate (R01801, EC 2.7.8.5). Catalysed by CDP-diacylglycerol---glycerol-3-phosphate 3-phosphatidyltransferase: pgsA (D0851_01190).
Phosphatidylglycerophosphate => Phosphatidylglycerol. Phosphatidylglycerophosphate + H2O <=> Phosphatidylglycerol + Orthophosphate (R02029, EC 3.1.3.27). Catalysed by phosphatidylglycerophosphatase A: D0851_16270.
CDP-diacylglycerol + Phosphatidylglycerol => Cardiolipin. Phosphatidylglycerol + CDP-diacylglycerol <=> Cardiolipin + CMP (R02030, EC 2.7.8.41). Catalysed by cardiolipin synthase (CMP-forming): D0851_19940.
Phosphatidylglycerol => Cardiolipin. 2 Phosphatidylglycerol <=> Cardiolipin + Glycerol (R07390, EC 2.7.8.-). Catalysed by cardiolipin synthase A/B: D0851_08510, cls (D0851_15010).

Modules complete in this genome:
Phosphatidylethanolamine (PE) biosynthesis, PA => PS => PE (M00093)
